lane121s003977_shovill (franciscozorrilla/soil_auxo): genome-scale metabolic model of an organism or community that the file does not name
File lane121s003977_shovill.xml in the GitHub repository franciscozorrilla/soil_auxo.
Description: This model was built with CarveMe version 1.5.1

The model has 1679 reactions, 1172 metabolites and 825 genes. Metabolites by compartment: cytosol 748, periplasm 218, extracellular space 206.
The model file names no subsystems; reactions are grouped by the subsystem or pathway that their identifiers have in BiGG, VMH, KEGG or MetaCyc, so a group may be only a fragment of its pathway.

Subsystems (reactions, genes):
- Exchange and demand reactions: 209, 0
- Transport, Inner Membrane: 164, 87
- Transport: 123, 139
- Nucleotide Salvage Pathway: 105, 52
- Cofactor and Prosthetic Group Biosynthesis: 103, 87
- Transport, Outer Membrane Porin: 97, 1
- Glycerophospholipid metabolism: 93, 11
- Alternate Carbon Metabolism: 73, 70
- Cell Envelope Biosynthesis: 41, 30
- Transport, extracellular: 37, 26
- Inorganic Ion Transport and Metabolism: 36, 27
- Murein Recycling: 32, 17
- Methionine Metabolism: 25, 17
- Transport, Outer Membrane: 24, 1
- Amino acids and related molecules: 24, 20
- Purine and Pyrimidine Biosynthesis: 23, 22
- Arginine and proline metabolism: 22, 25
- Tyrosine, Tryptophan, and Phenylalanine Metabolism: 20, 26
- Valine, leucine, and isoleucine metabolism: 18, 14
- Membrane Lipid Metabolism: 17, 8
- Amino Acid Metabolism: 16, 3
- Cysteine Metabolism: 15, 13
- Glycolysis / Gluconeogenesis: 15, 29
- Nucleotides and nucleic acids: 14, 8
- Folate Metabolism: 13, 16
- Carbohydrates and related molecules: 13, 12
- Threonine and Lysine Metabolism: 12, 15
- Murein Biosynthesis: 12, 4
- Citric Acid Cycle: 11, 16
- Glycine and Serine Metabolism: 11, 11
- Pentose phosphate pathway: 11, 10
- Alanine and Aspartate Metabolism: 10, 13
- Oxidative Phosphorylation: 10, 15
- Pyruvate metabolism: 9, 8
- Nitrogen metabolism: 8, 5
- Alternate Carbon and Nitrogen source, Amines and Polyamines Metabolism: 8, 0
- Histidine metabolism: 7, 9
- Aromatic Compounds Degradation, B Ketoadipate pathway: 6, 1
- Membrane bioenergetics: 6, 10
- Fatty Acid Metabolism: 6, 0
- 4 hydroxyphenylacetate catabolism: 5, 1
- Methylglyoxal Metabolism: 5, 6
- Butanoate metabolism: 5, 3
- Nucleotide Metabolism: 5, 4
- Reactions with no subsystem: 5, 3
- Glutamate metabolism: 5, 7
- Anaplerotic Reactions: 5, 7
- Transport of unknown mechanism: 4, 0
- Pyrimidine metabolism: 4, 3
- Fatty acid synthesis: 4, 12
- Central Metabolism: 3, 5
- Vitamins and Cofactor Biosynthesis: 3, 2
- Coenzymes and prosthetic groups: 3, 3
- Glycerolipid metabolism: 3, 4
- Sulfur metabolism: 3, 1
- Cell Envelope Biosynthesis, Cellulose Metabolism: 3, 0
- Fatty Acid Degradation: 3, 2
- Glycine, serine and threonine metabolism: 3, 4
- Purine metabolism: 3, 3
- Lipids: 3, 10
- Fatty acid activation: 3, 2
- Glyoxylate and dicarboxylate metabolism: 3, 2
- Starch and sucrose metabolism: 3, 2
- NAD Metabolism: 3, 3
- Valine, leucine and isoleucine degradation: 3, 5
- Pentose and glucuronate interconversions: 3, 2
- PHAs Metabolism: 2, 0
- Alanine, aspartate and glutamate metabolism: 2, 1
- Alternate Carbon and Nitrogen source, Ectoine Metabolism: 2, 0
- Nucleotides: 2, 1
- Redox Metabolism: 2, 1
- Phenylalanine, tyrosine and tryptophan biosynthesis: 2, 1
- ATP-driven transport: 2, 3
- Nicotinate and nicotinamide metabolism: 2, 2
- ROS Detoxification: 2, 3
- Other Amino Acid Metabolism: 2, 2
- Polyprenyl Metabolism: 2, 0
- Glyoxylate Metabolism: 2, 1
- Folate biosynthesis: 2, 3
- Riboflavin metabolism: 2, 3
- Fructose and mannose metabolism: 2, 1
- Phosphate and sulfur: 2, 0
- Galactose metabolism: 2, 2
- Glutathione metabolism: 2, 2
- Nitrite metabolism: 2, 2
- Tyrosine metabolism: 2, 1
- Cofactor and Prosthetic Group Metabolism: 2, 4
- Biomass and maintenance functions: 2, 2
- Stickland Reaction: 2, 0
- Thiamine metabolism: 2, 0
- Ubiquinone and other terpenoid-quinone biosynthesis: 1, 0
- Benzoate degradation: 1, 0
- Urea cycle and metabolism of amino groups: 1, 0
- Carbohydrate Metabolism: 1, 1
- Propanoate metabolism: 1, 1
- Alternate Carbon, Butanediol Metabolism: 1, 1
- Vitamins & Cofactor Biosynthesis: 1, 0
- Purine metabolism (De novo): 1, 2
- 1 2 Propanediol Catabolism: 1, 1
- beta-Alanine metabolism: 1, 0
- Urea cycle/amino group metabolism: 1, 1
- arsenate detoxification II: 1, 1
- Cellulose Metabolism: 1, 1
- Sulfite metabolism: 1, 1
- Alternate Carbon and Nitrogen source, D Amino acids Metabolism: 1, 0
- Transport, ABC system: 1, 0
- Methane metabolism: 1, 3
- Iron uptake and metabolism: 1, 0
- TCA cycle: 1, 0
- One carbon pool by folate: 1, 1
- Vitamin B12 and protoheme metabolism: 1, 0
- Alternate Carbon and Nitrogen source, Dipeptide Metabolism: 1, 0
- Aromatic Compound degradation: 1, 1
- Fatty acid elongation: 1, 8
- Inositol phosphate metabolism: 1, 0
- Respiratory chain: 1, 1
- Aromatic Acid Breakdown: 1, 1
- Photorespiration/Glyoxylate Degredation: 1, 1
- Glycolysis: 1, 1
- Translation: 1, 1
- Raffinose Metabolism: 1, 2
- Alternate Carbon source: 1, 1
- Secondary transporters: 1, 1
- PEP-dependent transporter: 1, 0
- Tryptophan metabolism: 1, 5
- Aminosugar metabolism: 1, 1
- Energy Production and Conversion: 1, 0

Biomass reaction Biomass reaction: 0.000223 10-Formyltetrahydrofolate + 0.513689 L-Alanine + 0.000223 S-Adenosyl-L-methionine + 0.295792 L-Arginine + 0.241055 L-Asparagine + 0.241055 L-Aspartate + 54.1248 ATP + 0.005205 Calcium + 0.005205 Chloride + 0.000576 Coenzyme A + 0.0001 Co2+ + 0.133508 CTP + 0.000709 Copper + 0.09158 L-Cysteine + 0.026166 DATP + 0.027017 DCTP + 0.027017 DGTP + 0.026166 DTTP + 0.000223 Flavin adenine dinucleotide oxidized + 0.006715 Fe2+ + 0.007808 Iron (Fe3+) + 0.26316 L-Glutamine + 0.26316 L-Glutamate + 0.612638 Glycine + 0.215096 GTP + 48.6015 H2O + 0.094738 L-Histidine + 0.290529 L-Isoleucine + 0.195193 Potassium + 0.450531 L-Leucine + 0.343161 L-Lysine + 0.153686 L-Methionine + 0.008675 Magnesium + 0.000223 5,10-Methylenetetrahydrofolate + 0.000691 Manganese + 0.0001 Menaquinol 8 + 0.001831 Nicotinamide adenine dinucleotide + 0.000447 Nicotinamide adenine dinucleotide phosphate + 0.185265 L-Phenylalanine + 0.221055 L-Proline + 0.000223 Pyridoxal 5'-phosphate + 0.000223 Riboflavin C17H20N4O6 + 0.215792 L-Serine + 0.004338 Sulfate + 0.000223 5,6,7,8-Tetrahydrofolate + 0.000223 Thiamine diphosphate + 0.253687 L-Threonine + 0.056843 L-Tryptophan + 0.137896 L-Tyrosine + 0.1 Undecaprenyl-diphospho-N-acetylmuramoyl-(N-acetylglucosamine)-L-ala-D-glu-meso-2,6-diaminopimeloyl-D-ala-D-ala + 0.144104 UTP + 0.423162 L-Valine + 0.000341 Zinc => 53.95 ADP + 53.95 H+ + 53.9457 Phosphate + 0.773903 Diphosphate